Peptidoglycan biosynthesis - Neisseria meningitidis MC58 (serogroup B)
KEGG pathway nme00550
Organism: Neisseria meningitidis MC58 (serogroup B) (Prokaryotes > Bacteria > Betaproteobacteria > Neisseria)
Genes are placed on KEGG's reference pathway by orthology. The organism may not use every step.
Class: Metabolism > Glycan biosynthesis and metabolism

Peptidoglycan is a macromolecule made of long aminosugar strands cross-linked by short peptides. It forms the cell wall in bacteria surrounding the cytoplasmic membrane. The glycan strands are typically comprised of repeating N-acetylglucosamine (GlcNAc) and N-acetylmuramic acid (MurNAc) disaccharides. Each MurNAc is linked to a peptide of three to five amino acid residues. Disaccharide subunits are first assembled on the cytoplasmic side of the bacterial membrane on a polyisoprenoid anchor (lipid I and II). Polymerization of disaccharide subunits by transglycosylases and cross-linking of glycan strands by transpeptidases occur on the other side of the membrane. Bacterial cell wall biosynthesis inhibitors form a major class of antibiotics.

Reactions
UDP-N-acetyl-alpha-D-glucosamine => UDP-N-acetyl-3-(1-carboxyvinyl)-D-glucosamine. Phosphoenolpyruvate + UDP-N-acetyl-alpha-D-glucosamine <=> UDP-N-acetyl-3-(1-carboxyvinyl)-D-glucosamine + Orthophosphate (R00660, EC 2.5.1.7). Catalysed by UDP-N-acetylglucosamine 1-carboxyvinyltransferase: murA (NMB0011).
UDP-N-acetyl-3-(1-carboxyvinyl)-D-glucosamine => UDP-N-acetylmuramate. UDP-N-acetylmuramate + NAD+ <=> UDP-N-acetyl-3-(1-carboxyvinyl)-D-glucosamine + NADH + H+ (R03191, EC 1.3.1.98). Catalysed by UDP-N-acetylmuramate dehydrogenase: murB (NMB0811).
UDP-N-acetylmuramate => UDP-N-acetylmuramoyl-L-alanine. ATP + UDP-N-acetylmuramate + L-Alanine <=> ADP + Orthophosphate + UDP-N-acetylmuramoyl-L-alanine (R03193, EC 6.3.2.8). Catalysed by UDP-N-acetylmuramate--alanine ligase: murC (NMB0423).
UDP-N-acetylmuramoyl-L-alanine => UDP-N-acetylmuramoyl-L-alanyl-D-glutamate. ATP + UDP-N-acetylmuramoyl-L-alanine + D-Glutamate <=> ADP + Orthophosphate + UDP-N-acetylmuramoyl-L-alanyl-D-glutamate (R02783, EC 6.3.2.9). Catalysed by UDP-N-acetylmuramoylalanine--D-glutamate ligase: murD (NMB0420).
UDP-N-acetylmuramoyl-L-alanyl-gamma-D-glutamyl-L-lysine + D-Alanyl-D-alanine => UDPMurNAc(oyl-L-Ala-D-gamma-Glu-L-Lys-D-Ala-D-Ala). ATP + UDP-N-acetylmuramoyl-L-alanyl-gamma-D-glutamyl-L-lysine + D-Alanyl-D-alanine <=> ADP + Orthophosphate + UDPMurNAc(oyl-L-Ala-D-gamma-Glu-L-Lys-D-Ala-D-Ala) (R04573, EC 6.3.2.10). Catalysed by UDP-N-acetylmuramoyl-tripeptide--D-alanyl-D-alanine ligase: murF (NMB0416).
UDPMurNAc(oyl-L-Ala-D-gamma-Glu-L-Lys-D-Ala-D-Ala) + di-trans,poly-cis-Undecaprenyl phosphate => MurAc(oyl-L-Ala-D-gamma-Glu-L-Lys-D-Ala-D-Ala)-diphospho-undecaprenol. UDPMurNAc(oyl-L-Ala-D-gamma-Glu-L-Lys-D-Ala-D-Ala) + di-trans,poly-cis-Undecaprenyl phosphate <=> UMP + MurAc(oyl-L-Ala-D-gamma-Glu-L-Lys-D-Ala-D-Ala)-diphospho-undecaprenol (R05629, EC 2.7.8.13). Catalysed by phospho-N-acetylmuramoyl-pentapeptide-transferase: mraY (NMB0418).
MurAc(oyl-L-Ala-D-gamma-Glu-L-Lys-D-Ala-D-Ala)-diphospho-undecaprenol => Undecaprenyl-diphospho-N-acetylmuramoyl-(N-acetylglucosamine)-L-alanyl-gamma-D-glutamyl-L-lysyl-D-alanyl-D-alanine. MurAc(oyl-L-Ala-D-gamma-Glu-L-Lys-D-Ala-D-Ala)-diphospho-undecaprenol + UDP-N-acetyl-alpha-D-glucosamine <=> Undecaprenyl-diphospho-N-acetylmuramoyl-(N-acetylglucosamine)-L-alanyl-gamma-D-glutamyl-L-lysyl-D-alanyl-D-alanine + UDP (R05662, EC 2.4.1.227). Catalysed by UDP-N-acetylglucosamine--N-acetylmuramyl-(pentapeptide) pyrophosphoryl-undecaprenol N-acetylglucosamine transferase: murG (NMB0422).
UDP-N-acetylmuramoyl-L-alanyl-D-glutamate => UDP-N-acetylmuramoyl-L-alanyl-gamma-D-glutamyl-meso-2,6-diaminopimelate. ATP + UDP-N-acetylmuramoyl-L-alanyl-D-glutamate + meso-2,6-Diaminoheptanedioate <=> ADP + Orthophosphate + UDP-N-acetylmuramoyl-L-alanyl-gamma-D-glutamyl-meso-2,6-diaminopimelate (R02788, EC 6.3.2.13). Catalysed by UDP-N-acetylmuramoyl-L-alanyl-D-glutamate--2,6-diaminopimelate ligase: murE (NMB0414).
UDP-N-acetylmuramoyl-L-alanyl-gamma-D-glutamyl-meso-2,6-diaminopimelate + D-Alanyl-D-alanine => UDP-N-acetylmuramoyl-L-alanyl-D-glutamyl-6-carboxy-L-lysyl-D-alanyl-D-alanine. ATP + UDP-N-acetylmuramoyl-L-alanyl-gamma-D-glutamyl-meso-2,6-diaminopimelate + D-Alanyl-D-alanine <=> ADP + Orthophosphate + UDP-N-acetylmuramoyl-L-alanyl-D-glutamyl-6-carboxy-L-lysyl-D-alanyl-D-alanine (R04617, EC 6.3.2.10). Catalysed by UDP-N-acetylmuramoyl-tripeptide--D-alanyl-D-alanine ligase: murF.
UDP-N-acetylmuramoyl-L-alanyl-D-glutamyl-6-carboxy-L-lysyl-D-alanyl-D-alanine + di-trans,poly-cis-Undecaprenyl phosphate => Undecaprenyl-diphospho-N-acetylmuramoyl-L-alanyl-D-glutamyl-meso-2,6-diaminopimeloyl-D-alanyl-D-alanine. UDP-N-acetylmuramoyl-L-alanyl-D-glutamyl-6-carboxy-L-lysyl-D-alanyl-D-alanine + di-trans,poly-cis-Undecaprenyl phosphate <=> UMP + Undecaprenyl-diphospho-N-acetylmuramoyl-L-alanyl-D-glutamyl-meso-2,6-diaminopimeloyl-D-alanyl-D-alanine (R05630, EC 2.7.8.13). Catalysed by phospho-N-acetylmuramoyl-pentapeptide-transferase: mraY.
Undecaprenyl-diphospho-N-acetylmuramoyl-L-alanyl-D-glutamyl-meso-2,6-diaminopimeloyl-D-alanyl-D-alanine => Undecaprenyl-diphospho-N-acetylmuramoyl-(N-acetylglucosamine)-L-alanyl-D-glutamyl-meso-2,6-diaminopimeloyl-D-alanyl-D-alanine. Undecaprenyl-diphospho-N-acetylmuramoyl-L-alanyl-D-glutamyl-meso-2,6-diaminopimeloyl-D-alanyl-D-alanine + UDP-N-acetyl-alpha-D-glucosamine <=> Undecaprenyl-diphospho-N-acetylmuramoyl-(N-acetylglucosamine)-L-alanyl-D-glutamyl-meso-2,6-diaminopimeloyl-D-alanyl-D-alanine + UDP (R05032, EC 2.4.1.227). Catalysed by UDP-N-acetylglucosamine--N-acetylmuramyl-(pentapeptide) pyrophosphoryl-undecaprenol N-acetylglucosamine transferase: murG.
UDP-N-acetyl-3-(1-carboxyvinyl)-D-glucosamine => UDP-N-acetylmuramate. UDP-N-acetylmuramate + NADP+ <=> UDP-N-acetyl-3-(1-carboxyvinyl)-D-glucosamine + NADPH + H+ (R03192, EC 1.3.1.98). Catalysed by UDP-N-acetylmuramate dehydrogenase: murB.
D-Alanine <=> D-Alanyl-D-alanine. ATP + 2 D-Alanine <=> ADP + Orthophosphate + D-Alanyl-D-alanine (R01150, EC 6.3.2.4). Catalysed by D-alanine-D-alanine ligase: ddlB (NMB0424).
trans,trans-Farnesyl diphosphate => di-trans,poly-cis-Undecaprenyl diphosphate. trans,trans-Farnesyl diphosphate + 8 Isopentenyl diphosphate <=> di-trans,poly-cis-Undecaprenyl diphosphate + 8 Diphosphate (R06447, EC 2.5.1.31). Catalysed by undecaprenyl diphosphate synthase: uppS (NMB0186).
di-trans,poly-cis-Undecaprenyl diphosphate => di-trans,poly-cis-Undecaprenyl phosphate. di-trans,poly-cis-Undecaprenyl diphosphate + H2O <=> di-trans,poly-cis-Undecaprenyl phosphate + Orthophosphate (R05627, EC 3.6.1.27). Catalysed by undecaprenyl-diphosphatase: bacA (NMB0408).

Other genes on the map
mtgA (NMB0357): monofunctional biosynthetic peptidoglycan transglycosylase [K03814; EC 2.4.99.28]
ponA (NMB1807): penicillin-binding protein 1 [K05366; EC 2.4.99.28, 3.4.16.4]
penA (NMB0413): penicillin-binding protein 2 [K03587; EC 3.4.16.4]
NMB0877: penicillin-binding protein [K07258; EC 3.4.16.4]
NMB1797: penicillin-binding protein 3 [K07259; EC 3.4.16.4, 3.4.21.-]
